Fatty Acid Degradation in Cryptobacterium sp. CAG:338
Subsystem of 1262868.0 (lanl/friendlyNets), a genome-scale metabolic model of Cryptobacterium sp. CAG:338. It holds 10 reactions and 9 genes.
The model file names no subsystems; reactions are grouped by the subsystem or pathway that their identifiers have in BiGG, VMH, KEGG or MetaCyc, so a group may be only a fragment of its pathway.

- Octanoyl-CoA + FAD + H+ ⇌ (2E)-Octenoyl-CoA + FADH2 in the cytosol. Octanoyl-CoA:oxygen 2-oxidoreductase (EC 1.3.3.6, 1.3.99.-, 1.3.99.13), encoded by CDD77921.1 or CDD75843.1 or CDD78260.1 or CDD77155.1.
- NAD + (S)-3-Hydroxybutyryl-CoA ⇌ NADH + H+ + Acetoacetyl-CoA in the cytosol. (S)-3-Hydroxybutanoyl-CoA:NAD+ oxidoreductase (EC 1.1.1.211, 1.1.1.35), encoded by CDD77594.1 or CDD75524.1 or CDD78263.1 or CDD78422.1 or CDD76304.1.
- Lauroyl-CoA + FAD + H+ ⇌ (2E)-Dodecenoyl-CoA + FADH2 in the cytosol. Lauroyl-CoA:(acceptor) 2,3-oxidoreductase (EC 1.3.3.6, 1.3.99.-, 1.3.99.13), encoded by CDD77921.1 or CDD75843.1 or CDD78260.1 or CDD77155.1.
- Decanoyl-CoA + FAD + H+ ⇌ FADH2 + (2E)-Decenoyl-CoA in the cytosol. Decanoyl-CoA:(acceptor) 2,3-oxidoreductase (EC 1.3.3.6, 1.3.99.-, 1.3.99.13), encoded by CDD77921.1 or CDD75843.1 or CDD78260.1 or CDD77155.1.
- Glutaryl-CoA + FAD + H+ → Crotonyl-CoA + CO2 + FADH2 in the cytosol. Glutaryl-CoA:(acceptor) 2,3-oxidoreductase (decarboxylating) (EC 1.3.99.7), encoded by CDD77921.1 or CDD75843.1 or CDD78260.1 or CDD77155.1.
- Crotonyl-CoA + FADH2 → Butyryl-CoA + FAD + H+ in the cytosol. Butanoyl-CoA:oxygen 2-oxidoreductase (EC 1.3.3.6, 1.3.8.1, 1.3.99.-), encoded by CDD77921.1 or CDD75843.1 or CDD78260.1 or CDD77155.1.
- (S)-3-Hydroxybutyryl-CoA ⇌ H2O + Crotonyl-CoA in the cytosol. (S)-3-Hydroxybutanoyl-CoA hydro-lyase (EC 4.2.1.-, 4.2.1.17, 4.2.1.55), encoded by CDD75524.1 or CDD78263.1 or CDD78422.1 or CDD76304.1.
- Myristoyl-CoA + FAD + H+ ⇌ (2E)-Tetradecenoyl-CoA + FADH2 in the cytosol. Tetradecanoyl-CoA:(acceptor) 2,3-oxidoreductase (EC 1.3.3.6, 1.3.99.-, 1.3.99.13), encoded by CDD77921.1 or CDD75843.1 or CDD78260.1 or CDD77155.1.
- FAD + H+ + Palmitoyl-CoA ⇌ FADH2 + (2E)-Hexadecenoyl-CoA in the cytosol. Palmitoyl-CoA:oxygen 2-oxidoreductase (EC 1.3.3.6, 1.3.8.9, 1.3.99.-), encoded by CDD77921.1 or CDD75843.1 or CDD78260.1 or CDD77155.1.
- Hexanoyl-CoA + FAD + H+ ⇌ (2E)-Hexenoyl-CoA + FADH2 in the cytosol. Hexanoyl-CoA:(acceptor) 2,3-oxidoreductase (EC 1.3.3.6, 1.3.8.1, 1.3.99.-), encoded by CDD77921.1 or CDD75843.1 or CDD78260.1 or CDD77155.1.